One subsystem of Model Exported from COBRA Toolbox (emilpaulitz/PCM), a genome-scale metabolic model of Arabidopsis thaliana: 8 reactions and 7 genes.

1. acetyl-CoA:L-serine O-acetyltransferase, EC 2.3.1.30
   [FA0705] CoA 2:0 [Acetyl coenzyme A] + Serine → CoA + O-Acetyl-L-serine  (chloroplast)
   Genes: LOC101245503 or LOC101257583

2. O3-acetyl-L-serine:hydrogen-sulfide 2-amino-2-carboxyethyltransferase;, EC 2.5.1.47
   Hydrosulfide + O-Acetyl-L-serine → Acetate + Cysteine  (chloroplast)
   Genes: LOC101254617

3. sulfite:oxygen oxidoreductase, EC 1.8.3.1
   H2O, water + O2, oxygen + Sulfite → Hydrogen peroxide + Sulfate  (chloroplast)
   Note: Imported from aragem model, gpr from Uniprot

4. 3'-phospho-5'-adenylyl sulfate 3'-phosphohydrolase, EC 3.1.3.7
   H2O, water + 3'-Phosphoadenylyl sulfate → Orthophosphate + 4 H+, proton + Adenosine 5-phosphosulfate  (chloroplast)
   Note: Imported from aragem model, gpr from Uniprot

5. ATP:adenylylsulfate 3'-phosphotransferase, EC 2.7.1.25
   Adenosine 5-triphosphate + 3 H+, proton + Adenosine 5-phosphosulfate → Adenosine 5-diphosphate + 3'-Phosphoadenylyl sulfate  (chloroplast)
   Genes: APK or APK4 or AKN2
   Note: Imported from aragem model, gpr from Uniprot

6. O4-succinyl-L-homoserine:hydrogen sulfide S-(3-amino-3-carboxypropyl)transferase;, EC 2.5.1.48
   H+, proton + Hydrosulfide + O-Succinyl-L-homoserine → Homocysteine + Succinate  (chloroplast)
   Note: Imported from aragem model, gpr from Uniprot

7. succinyl-CoA:L-homoserine O-succinyltransferase, EC 2.3.1.46
   H+, proton + Homoserine + Succinyl-CoA ⇌ CoA + O-Succinyl-L-homoserine  (chloroplast)
   Genes: unknown gene

8. adenylylsulfate sulfohydrolase, EC 3.6.2.1
   H2O, water + Adenosine 5-phosphosulfate → Adenosine 5-monophosphate + Sulfate + 2 H+, proton  (chloroplast)
   Genes: HIT3
   Note: Imported from aragem model, gpr from Uniprot

Genes: LOC101245503, LOC101257583, LOC101254617, APK, APK4, AKN2, HIT3

Subsystem: Sulfur metabolism